1261057.4 (emmamglass/Gardnerella_Pangenome): Aminoacyl-tRNA biosynthesis
Organism: Gardnerella vaginalis JCP7275
19 reactions and 23 genes.
The model file names no subsystems; reactions are grouped by the subsystem or pathway that their identifiers have in BiGG, VMH, KEGG or MetaCyc, so a group may be only a fragment of its pathway.
Identifiers like gvg:HMPREF0421_20511 are KEGG genes, often of other species, which seem to stand in for this genome's matching genes.

- tRNA(Gly) + ATP + Glycine <-> Glycyl-tRNA(Gly) + PPi + AMP + H+ in the cytosol. Glycine:tRNA(Gly) ligase (AMP-forming) (EC 6.1.1.14), encoded by gvg:HMPREF0421_20511.
- L-Tyrosine + tRNA(Tyr) + ATP <-> L-Tyrosyl-tRNA(Tyr) + PPi + AMP + H+ in the cytosol. L-Tyrosine:tRNA(Tyr) ligase (AMP-forming) (EC 6.1.1.1), encoded by gvh:HMPREF9231_0961.
- tRNA(Val) + ATP + L-Valine <-> L-Valyl-tRNA(Val) + PPi + AMP + H+ in the cytosol. L-Valine:tRNAVal ligase (AMP-forming) (EC 6.1.1.9), encoded by gvh:HMPREF9231_0202.
- L-Phenylalanine + tRNA(Phe) + ATP <-> L-Phenylalanyl-tRNA(Phe) + PPi + AMP + H+ in the cytosol. L-Phenylalanine:tRNA(Ala) ligase (AMP-forming) (EC 6.1.1.20), encoded by gvh:HMPREF9231_0965 or gvg:HMPREF0421_20584.
- L-Methionine + tRNA(Met) + ATP <-> PPi + AMP + H+ + L-Methionyl-tRNA in the cytosol. L-Methionine:tRNAMet ligase (AMP-forming) (EC 6.1.1.10), encoded by gvg:HMPREF0421_20283.
- L-Tryptophan + tRNA(Trp) + ATP <-> L-Tryptophanyl-tRNA(Trp) + PPi + AMP + H+ in the cytosol. L-Tryptophan -tRNA(Trp) ligase (AMP-forming) (EC 6.1.1.2), encoded by gvg:HMPREF0421_20153.
- tRNA(Leu) + ATP + L-Leucine <-> L-Leucyl-tRNA + PPi + AMP + H+ in the cytosol. L-Leucine:tRNA(Leu) ligase (AMP-forming) (EC 6.1.1.4), encoded by gvh:HMPREF9231_0829.
- ATP + L-Alanine + tRNA(Ala) <-> PPi + AMP + H+ + L-Alanyl-tRNA in the cytosol. Alanine---Trna Ligase (EC 6.1.1.7), encoded by gvh:HMPREF9231_0443.
- tRNA(Asp) + ATP + L-Aspartate <-> L-Aspartyl-tRNA(Asp) + PPi + AMP + H+ in the cytosol. Aspartyl-tRNA synthetase (EC 6.1.1.12, 6.1.1.23), encoded by gvg:HMPREF0421_20832.
- tRNA(Ser) + ATP + L-Serine <-> L-Seryl-tRNA(Ser) + PPi + AMP + 2 H+ in the cytosol. L-Serine:tRNA(Ser) ligase (AMP-forming) (EC 6.1.1.11), encoded by gvg:HMPREF0421_20415.
- tRNA(Lys) + ATP + L-Lysine <-> L-Lysyl-tRNA + PPi + AMP in the cytosol. L-Lysine:tRNALys ligase (AMP-forming) (EC 6.1.1.6), encoded by mul:MUL_1626 or gvg:HMPREF0421_20537.
- tRNA(Cys) + ATP + L-Cysteine <-> L-Cysteinyl-tRNA(Cys) + PPi + AMP + H+ in the cytosol. L-Cysteine:tRNA(Cys) ligase (AMP-forming) (EC 6.1.1.16), encoded by gvh:HMPREF9231_0399.
- tRNA(Thr) + ATP + L-Threonine <-> L-Threonyl-tRNA(Thr) + PPi + AMP + 2 H+ in the cytosol. L-Threonine:tRNA(Thr) ligase (AMP-forming) (EC 6.1.1.3), encoded by gvg:HMPREF0421_20690.
- tRNA(Arg) + ATP + L-Arginine <-> L-Arginyl-tRNA + PPi + AMP + H+ in the cytosol. Arginyl-tRNA synthetase (EC 6.1.1.19), encoded by gvg:HMPREF0421_21318.
- L-Histidine + tRNA(His) + ATP <-> L-Histidyl-tRNA(His) + PPi + AMP + H+ in the cytosol. Histidyl-tRNA synthetase (EC 6.1.1.21), encoded by gvg:HMPREF0421_20833.
- tRNA(Pro) + ATP + L-Proline <-> L-Prolyl-tRNA(Pro) + PPi + AMP + 2 H+ in the cytosol. L-Proline:tRNA(Pro) ligase (AMP-forming) (EC 6.1.1.15), encoded by gvh:HMPREF9231_0633.
- tRNA(Ile) + ATP + L-Isoleucine <-> L-Isoleucyl-tRNA(Ile) + PPi + AMP + H+ in the cytosol. Isoleucyl-tRNA synthetase (EC 6.1.1.5), encoded by gvh:HMPREF9231_1070.
- Glu-tRNA(Gln) + H2O + ATP + L-Glutamine <-> Gln-tRNA(Gln) + ADP + Phosphate + L-Glutamate + H+ in the cytosol. Glu-Trna(Gln):L-Glutamine Amido-Ligase(Adp-Forming) (EC 6.3.5.7), encoded by gvg:HMPREF0421_20065 or gvh:HMPREF9231_1346 or gvg:HMPREF0421_20063 or nac:AQV86_03005.
- Asn-tRNA(Asn) + ADP + Phosphate + L-Glutamate + 2 H+ <-> Asp-tRNA(Asn) + H2O + ATP + L-Glutamine in the cytosol. Asp-tRNA(Asn):L-glutamine amido-ligase (ADP-forming) (EC 6.3.5.6), encoded by gvg:HMPREF0421_20065 or gvh:HMPREF9231_1346 or gvg:HMPREF0421_20063 or nac:AQV86_03005.